One subsystem of filtered-Reactions.tbl (DriesClose/Validation-PaRMMoSaHN), a genome-scale metabolic model of an organism or community that the file does not name: 3 reactions and 4 genes.

- MTTL + O-Acetyl-L-homoserine → H+ + L-Methionine + Acetate in the cytosol. O-acetyl-L-homoserine:methanethiol 3-amino-3-carboxypropyltransferase (EC 2.5.1.49), encoded by EABAIN_00305 or EABAIN_04230.
- O-Acetyl-L-homoserine + H2S → Acetate + Homocysteine in the cytosol. O-acetyl-L-homoserine:hydrogen sulfide S-(3-amino-3-carboxypropyl)transferase (EC 2.5.1.49), encoded by EABAIN_00305 or EABAIN_04230.
- O-Acetyl-L-serine + H2S2O3 + trdrd → H+ + Acetate + L-Cysteine + Sulfite + trdox in the cytosol. O3-acetyl-L-serine:thiosulfate 2-amino-2-carboxyethyltransferase (reducing, L-cysteine-forming) (EC 2.5.1.49), encoded by EABAIN_00305 or EABAIN_02550 or EABAIN_04230 or EABAIN_04235.

Subsystem: S-methyl-5-thio-alpha-D-ribose 1-phosphate degradation III